Fatty acid metabolism - Mycobacterium kubicae
KEGG pathway mku01212
Organism: Mycobacterium kubicae (Prokaryotes > Bacteria > Actinomycetota > Mycobacterium)
The steps and any description are KEGG's general ones. This genome's genes are matched to them by orthology.
Class: Pathway map

Fatty acid biosynthesis, elongation (module M00083, complete in this genome):
Step 1: Acetyl-[acyl-carrier protein] + Malonyl-[acyl-carrier protein] => Acetoacetyl-[acp]. Acetyl-[acyl-carrier protein] + Malonyl-[acyl-carrier protein] <=> Acetoacetyl-[acp] + CO2 + Acyl-carrier protein (R04355, EC 2.3.1.-). Catalysed by fatty acid synthase, bacteria type: I2456_18640.
Step 2: Acetoacetyl-[acp] => (3R)-3-Hydroxybutanoyl-[acyl-carrier protein]. (3R)-3-Hydroxybutanoyl-[acyl-carrier protein] + NADP+ <=> Acetoacetyl-[acp] + NADPH + H+ (R04533, EC 1.1.1.100, 2.3.1.-). Catalysed by 3-oxoacyl-[acyl-carrier protein] reductase: I2456_00050, I2456_00505, I2456_00910, I2456_01915, I2456_02860, I2456_14025, I2456_14035, I2456_14475, I2456_19095, fabG (I2456_19130), I2456_22700, I2456_25625, I2456_26915; fatty acid synthase, bacteria type: I2456_18640.
Step 3: (3R)-3-Hydroxybutanoyl-[acyl-carrier protein] => But-2-enoyl-[acyl-carrier protein]. (3R)-3-Hydroxybutanoyl-[acyl-carrier protein] <=> But-2-enoyl-[acyl-carrier protein] + H2O (R04428, EC 2.3.1.-). Catalysed by fatty acid synthase, bacteria type: I2456_18640.
Step 4: But-2-enoyl-[acyl-carrier protein] => Butyryl-[acp]. Butyryl-[acp] + NAD+ <=> But-2-enoyl-[acyl-carrier protein] + NADH + H+ (R04429, EC 1.3.1.9, 2.3.1.-). Catalysed by enoyl-[acyl-carrier protein] reductase II: I2456_13985; fatty acid synthase, bacteria type: I2456_18640.
Step 5: Butyryl-[acp] + Malonyl-[acyl-carrier protein] => 3-Oxohexanoyl-[acp]. Butyryl-[acp] + Malonyl-[acyl-carrier protein] <=> 3-Oxohexanoyl-[acp] + CO2 + Acyl-carrier protein (R04952, EC 2.3.1.-). Catalysed by fatty acid synthase, bacteria type: I2456_18640.
Step 6: 3-Oxohexanoyl-[acp] => (3R)-3-Hydroxyhexanoyl-[acyl-carrier protein]. (3R)-3-Hydroxyhexanoyl-[acyl-carrier protein] + NADP+ <=> 3-Oxohexanoyl-[acp] + NADPH + H+ (R04953, EC 1.1.1.100, 2.3.1.-). Catalysed by 3-oxoacyl-[acyl-carrier protein] reductase: I2456_00050, I2456_00505, I2456_00910, I2456_01915, I2456_02860, I2456_14025, I2456_14035, I2456_14475, I2456_19095, fabG, I2456_22700, I2456_25625, I2456_26915; fatty acid synthase, bacteria type: I2456_18640.
Step 7: (3R)-3-Hydroxyhexanoyl-[acyl-carrier protein] => trans-Hex-2-enoyl-[acp]. (3R)-3-Hydroxyhexanoyl-[acyl-carrier protein] <=> trans-Hex-2-enoyl-[acp] + H2O (R04954, EC 2.3.1.-). Catalysed by fatty acid synthase, bacteria type: I2456_18640.
Step 8: trans-Hex-2-enoyl-[acp] => Hexanoyl-[acp]. Hexanoyl-[acp] + NAD+ <=> trans-Hex-2-enoyl-[acp] + NADH + H+ (R04955, EC 1.3.1.9, 2.3.1.-). Catalysed by enoyl-[acyl-carrier protein] reductase II: I2456_13985; fatty acid synthase, bacteria type: I2456_18640.
Step 9: Hexanoyl-[acp] + Malonyl-[acyl-carrier protein] => 3-Oxooctanoyl-[acp]. Hexanoyl-[acp] + Malonyl-[acyl-carrier protein] <=> 3-Oxooctanoyl-[acp] + CO2 + Acyl-carrier protein (R04957, EC 2.3.1.-). Catalysed by fatty acid synthase, bacteria type: I2456_18640.
Step 10: 3-Oxooctanoyl-[acp] => (3R)-3-Hydroxyoctanoyl-[acyl-carrier protein]. (3R)-3-Hydroxyoctanoyl-[acyl-carrier protein] + NADP+ <=> 3-Oxooctanoyl-[acp] + NADPH + H+ (R04536, EC 1.1.1.100, 2.3.1.-). Catalysed by 3-oxoacyl-[acyl-carrier protein] reductase: I2456_00050, I2456_00505, I2456_00910, I2456_01915, I2456_02860, I2456_14025, I2456_14035, I2456_14475, I2456_19095, fabG, I2456_22700, I2456_25625, I2456_26915; fatty acid synthase, bacteria type: I2456_18640.
Step 11: (3R)-3-Hydroxyoctanoyl-[acyl-carrier protein] => trans-Oct-2-enoyl-[acp]. (3R)-3-Hydroxyoctanoyl-[acyl-carrier protein] <=> trans-Oct-2-enoyl-[acp] + H2O (R04537, EC 2.3.1.-). Catalysed by fatty acid synthase, bacteria type: I2456_18640.
Step 12: trans-Oct-2-enoyl-[acp] => Octanoyl-[acp]. Octanoyl-[acp] + NAD+ <=> trans-Oct-2-enoyl-[acp] + NADH + H+ (R04958, EC 1.3.1.9, 2.3.1.-). Catalysed by enoyl-[acyl-carrier protein] reductase II: I2456_13985; fatty acid synthase, bacteria type: I2456_18640.
Step 13: Octanoyl-[acp] + Malonyl-[acyl-carrier protein] => 3-Oxodecanoyl-[acp]. Octanoyl-[acp] + Malonyl-[acyl-carrier protein] <=> 3-Oxodecanoyl-[acp] + CO2 + Acyl-carrier protein (R04960, EC 2.3.1.-). Catalysed by fatty acid synthase, bacteria type: I2456_18640.
Step 14: 3-Oxodecanoyl-[acp] => (3R)-3-Hydroxydecanoyl-[acyl-carrier protein]. (3R)-3-Hydroxydecanoyl-[acyl-carrier protein] + NADP+ <=> 3-Oxodecanoyl-[acp] + NADPH (R04534, EC 1.1.1.100, 2.3.1.-). Catalysed by 3-oxoacyl-[acyl-carrier protein] reductase: I2456_00050, I2456_00505, I2456_00910, I2456_01915, I2456_02860, I2456_14025, I2456_14035, I2456_14475, I2456_19095, fabG, I2456_22700, I2456_25625, I2456_26915; fatty acid synthase, bacteria type: I2456_18640.
Step 15: (3R)-3-Hydroxydecanoyl-[acyl-carrier protein] => trans-Dec-2-enoyl-[acp]. (3R)-3-Hydroxydecanoyl-[acyl-carrier protein] <=> trans-Dec-2-enoyl-[acp] + H2O (R04535, EC 2.3.1.-). Catalysed by fatty acid synthase, bacteria type: I2456_18640.
Step 16: trans-Dec-2-enoyl-[acp] => Decanoyl-[acp]. Decanoyl-[acp] + NAD+ <=> trans-Dec-2-enoyl-[acp] + NADH + H+ (R04961, EC 1.3.1.9, 2.3.1.-). Catalysed by enoyl-[acyl-carrier protein] reductase II: I2456_13985; fatty acid synthase, bacteria type: I2456_18640.
Step 17: Decanoyl-[acp] + Malonyl-[acyl-carrier protein] => 3-Oxododecanoyl-[acp]. Decanoyl-[acp] + Malonyl-[acyl-carrier protein] <=> 3-Oxododecanoyl-[acp] + CO2 + Acyl-carrier protein (R04963, EC 2.3.1.-). Catalysed by fatty acid synthase, bacteria type: I2456_18640.
Step 18: 3-Oxododecanoyl-[acp] => (3R)-3-Hydroxydodecanoyl-[acyl-carrier protein]. (3R)-3-Hydroxydodecanoyl-[acyl-carrier protein] + NADP+ <=> 3-Oxododecanoyl-[acp] + NADPH + H+ (R04964, EC 1.1.1.100, 2.3.1.-). Catalysed by 3-oxoacyl-[acyl-carrier protein] reductase: I2456_00050, I2456_00505, I2456_00910, I2456_01915, I2456_02860, I2456_14025, I2456_14035, I2456_14475, I2456_19095, fabG, I2456_22700, I2456_25625, I2456_26915; fatty acid synthase, bacteria type: I2456_18640.
Step 19: (3R)-3-Hydroxydodecanoyl-[acyl-carrier protein] => trans-Dodec-2-enoyl-[acp]. (3R)-3-Hydroxydodecanoyl-[acyl-carrier protein] <=> trans-Dodec-2-enoyl-[acp] + H2O (R04965, EC 2.3.1.-). Catalysed by fatty acid synthase, bacteria type: I2456_18640.
Step 20: trans-Dodec-2-enoyl-[acp] => Dodecanoyl-[acyl-carrier protein]. Dodecanoyl-[acyl-carrier protein] + NAD+ <=> trans-Dodec-2-enoyl-[acp] + NADH + H+ (R04724, EC 1.3.1.9, 2.3.1.-). Catalysed by enoyl-[acyl-carrier protein] reductase II: I2456_13985; fatty acid synthase, bacteria type: I2456_18640.
Step 21: Dodecanoyl-[acyl-carrier protein] + Malonyl-[acyl-carrier protein] => 3-Oxotetradecanoyl-[acp]. Dodecanoyl-[acyl-carrier protein] + Malonyl-[acyl-carrier protein] <=> 3-Oxotetradecanoyl-[acp] + CO2 + Acyl-carrier protein (R04726, EC 2.3.1.-). Catalysed by fatty acid synthase, bacteria type: I2456_18640.
Step 22: 3-Oxotetradecanoyl-[acp] => (3R)-3-Hydroxytetradecanoyl-[acyl-carrier protein]. (3R)-3-Hydroxytetradecanoyl-[acyl-carrier protein] + NADP+ <=> 3-Oxotetradecanoyl-[acp] + NADPH + H+ (R04566, EC 1.1.1.100, 2.3.1.-). Catalysed by 3-oxoacyl-[acyl-carrier protein] reductase: I2456_00050, I2456_00505, I2456_00910, I2456_01915, I2456_02860, I2456_14025, I2456_14035, I2456_14475, I2456_19095, fabG, I2456_22700, I2456_25625, I2456_26915; fatty acid synthase, bacteria type: I2456_18640.
Step 23: (3R)-3-Hydroxytetradecanoyl-[acyl-carrier protein] => trans-Tetradec-2-enoyl-[acp]. (3R)-3-Hydroxytetradecanoyl-[acyl-carrier protein] <=> trans-Tetradec-2-enoyl-[acp] + H2O (R04568, EC 2.3.1.-). Catalysed by fatty acid synthase, bacteria type: I2456_18640.
Step 24: trans-Tetradec-2-enoyl-[acp] => Tetradecanoyl-[acp]. Tetradecanoyl-[acp] + NAD+ <=> trans-Tetradec-2-enoyl-[acp] + NADH + H+ (R04966, EC 1.3.1.9, 2.3.1.-). Catalysed by enoyl-[acyl-carrier protein] reductase II: I2456_13985; fatty acid synthase, bacteria type: I2456_18640.
Step 25: Tetradecanoyl-[acp] + Malonyl-[acyl-carrier protein] => 3-Oxohexadecanoyl-[acp]. Tetradecanoyl-[acp] + Malonyl-[acyl-carrier protein] <=> 3-Oxohexadecanoyl-[acp] + CO2 + Acyl-carrier protein (R04968, EC 2.3.1.-). Catalysed by fatty acid synthase, bacteria type: I2456_18640.
Step 26: 3-Oxohexadecanoyl-[acp] => (3R)-3-Hydroxypalmitoyl-[acyl-carrier protein]. (3R)-3-Hydroxypalmitoyl-[acyl-carrier protein] + NADP+ <=> 3-Oxohexadecanoyl-[acp] + NADPH + H+ (R04543, EC 1.1.1.100, 2.3.1.-). Catalysed by 3-oxoacyl-[acyl-carrier protein] reductase: I2456_00050, I2456_00505, I2456_00910, I2456_01915, I2456_02860, I2456_14025, I2456_14035, I2456_14475, I2456_19095, fabG, I2456_22700, I2456_25625, I2456_26915; fatty acid synthase, bacteria type: I2456_18640.
Step 27: (3R)-3-Hydroxypalmitoyl-[acyl-carrier protein] => trans-Hexadec-2-enoyl-[acp]. (3R)-3-Hydroxypalmitoyl-[acyl-carrier protein] <=> trans-Hexadec-2-enoyl-[acp] + H2O (R04544, EC 2.3.1.-). Catalysed by fatty acid synthase, bacteria type: I2456_18640.
Step 28: trans-Hexadec-2-enoyl-[acp] => Hexadecanoyl-[acp]. Hexadecanoyl-[acp] + NAD+ <=> trans-Hexadec-2-enoyl-[acp] + NADH + H+ (R04969, EC 1.3.1.9, 2.3.1.-). Catalysed by enoyl-[acyl-carrier protein] reductase II: I2456_13985; fatty acid synthase, bacteria type: I2456_18640.

beta-Oxidation (module M00087, complete in this genome):
Step 1: Palmitoyl-CoA => trans-Hexadec-2-enoyl-CoA. Palmitoyl-CoA + FAD <=> trans-Hexadec-2-enoyl-CoA + FADH2 (R01279, EC 1.3.3.6, 1.3.8.7, 1.3.8.8). Catalysed by acyl-CoA oxidase: I2456_16920; acyl-CoA dehydrogenase: I2456_00240, I2456_01275, I2456_01880, I2456_02100, I2456_02770, I2456_07535, I2456_07625, I2456_21610, I2456_22560, I2456_22620, I2456_23440, I2456_24110, I2456_27070; long-chain-acyl-CoA dehydrogenase: I2456_03620, I2456_09810, I2456_23560, I2456_24180.
Step 2: trans-Hexadec-2-enoyl-CoA <=> (S)-3-Hydroxyhexadecanoyl-CoA. (S)-3-Hydroxyhexadecanoyl-CoA <=> trans-Hexadec-2-enoyl-CoA + H2O (R04738, EC 4.2.1.17). Catalysed by enoyl-CoA hydratase: I2456_08380, I2456_11240, I2456_18465, I2456_20785; 3-hydroxyacyl-CoA dehydrogenase / enoyl-CoA hydratase / 3-hydroxybutyryl-CoA epimerase: I2456_22255.
Step 3: (S)-3-Hydroxyhexadecanoyl-CoA <=> 3-Oxopalmitoyl-CoA. (S)-3-Hydroxyhexadecanoyl-CoA + NAD+ <=> 3-Oxopalmitoyl-CoA + NADH + H+ (R04737, EC 1.1.1.35). Catalysed by 3-hydroxyacyl-CoA dehydrogenase / enoyl-CoA hydratase / 3-hydroxybutyryl-CoA epimerase: I2456_22255.
Step 4: 3-Oxopalmitoyl-CoA <=> Tetradecanoyl-CoA + Acetyl-CoA. Tetradecanoyl-CoA + Acetyl-CoA <=> CoA + 3-Oxopalmitoyl-CoA (R03991, EC 2.3.1.16). Catalysed by acetyl-CoA acyltransferase: I2456_22915, I2456_25555, I2456_25610, I2456_06750, I2456_09480, I2456_20320, I2456_22615, I2456_23455.
Step 5: Tetradecanoyl-CoA => trans-Tetradec-2-enoyl-CoA. Tetradecanoyl-CoA + FAD <=> trans-Tetradec-2-enoyl-CoA + FADH2 (R03990, EC 1.3.3.6, 1.3.8.7, 1.3.8.8). Catalysed by acyl-CoA oxidase: I2456_16920; acyl-CoA dehydrogenase: I2456_00240, I2456_01275, I2456_01880, I2456_02100, I2456_02770, I2456_07535, I2456_07625, I2456_21610, I2456_22560, I2456_22620, I2456_23440, I2456_24110, I2456_27070; long-chain-acyl-CoA dehydrogenase: I2456_03620, I2456_09810, I2456_23560, I2456_24180.
Step 6: trans-Tetradec-2-enoyl-CoA <=> (S)-3-Hydroxytetradecanoyl-CoA. (S)-3-Hydroxytetradecanoyl-CoA <=> trans-Tetradec-2-enoyl-CoA + H2O (R04740, EC 4.2.1.17). Catalysed by enoyl-CoA hydratase: I2456_08380, I2456_11240, I2456_18465, I2456_20785; 3-hydroxyacyl-CoA dehydrogenase / enoyl-CoA hydratase / 3-hydroxybutyryl-CoA epimerase: I2456_22255.
Step 7: (S)-3-Hydroxytetradecanoyl-CoA <=> 3-Oxotetradecanoyl-CoA. (S)-3-Hydroxytetradecanoyl-CoA + NAD+ <=> 3-Oxotetradecanoyl-CoA + NADH (R04739, EC 1.1.1.35). Catalysed by 3-hydroxyacyl-CoA dehydrogenase / enoyl-CoA hydratase / 3-hydroxybutyryl-CoA epimerase: I2456_22255.
Step 8: 3-Oxotetradecanoyl-CoA <=> Lauroyl-CoA + Acetyl-CoA. Lauroyl-CoA + Acetyl-CoA <=> CoA + 3-Oxotetradecanoyl-CoA (R03858, EC 2.3.1.16). Catalysed by acetyl-CoA acyltransferase: I2456_22915, I2456_25555, I2456_25610, I2456_06750, I2456_09480, I2456_20320, I2456_22615, I2456_23455.
Step 9: Lauroyl-CoA => 2-trans-Dodecenoyl-CoA. Lauroyl-CoA + FAD <=> 2-trans-Dodecenoyl-CoA + FADH2 (R03857, EC 1.3.3.6, 1.3.8.7, 1.3.8.8). Catalysed by acyl-CoA oxidase: I2456_16920; acyl-CoA dehydrogenase: I2456_00240, I2456_01275, I2456_01880, I2456_02100, I2456_02770, I2456_07535, I2456_07625, I2456_21610, I2456_22560, I2456_22620, I2456_23440, I2456_24110, I2456_27070; long-chain-acyl-CoA dehydrogenase: I2456_03620, I2456_09810, I2456_23560, I2456_24180.
Step 10: 2-trans-Dodecenoyl-CoA <=> (S)-3-Hydroxydodecanoyl-CoA. (S)-3-Hydroxydodecanoyl-CoA <=> 2-trans-Dodecenoyl-CoA + H2O (R04170, EC 4.2.1.17). Catalysed by enoyl-CoA hydratase: I2456_08380, I2456_11240, I2456_18465, I2456_20785; 3-hydroxyacyl-CoA dehydrogenase / enoyl-CoA hydratase / 3-hydroxybutyryl-CoA epimerase: I2456_22255.
Step 11: (S)-3-Hydroxydodecanoyl-CoA <=> 3-Oxododecanoyl-CoA. (S)-3-Hydroxydodecanoyl-CoA + NAD+ <=> 3-Oxododecanoyl-CoA + NADH + H+ (R04741, EC 1.1.1.35). Catalysed by 3-hydroxyacyl-CoA dehydrogenase / enoyl-CoA hydratase / 3-hydroxybutyryl-CoA epimerase: I2456_22255.
Step 12: 3-Oxododecanoyl-CoA <=> Decanoyl-CoA + Acetyl-CoA. Decanoyl-CoA + Acetyl-CoA <=> CoA + 3-Oxododecanoyl-CoA (R04742, EC 2.3.1.16). Catalysed by acetyl-CoA acyltransferase: I2456_22915, I2456_25555, I2456_25610, I2456_06750, I2456_09480, I2456_20320, I2456_22615, I2456_23455.
Step 13: Decanoyl-CoA => trans-Dec-2-enoyl-CoA. Decanoyl-CoA + FAD <=> trans-Dec-2-enoyl-CoA + FADH2 (R04754, EC 1.3.3.6, 1.3.8.7, 1.3.8.8). Catalysed by acyl-CoA oxidase: I2456_16920; acyl-CoA dehydrogenase: I2456_00240, I2456_01275, I2456_01880, I2456_02100, I2456_02770, I2456_07535, I2456_07625, I2456_21610, I2456_22560, I2456_22620, I2456_23440, I2456_24110, I2456_27070; long-chain-acyl-CoA dehydrogenase: I2456_03620, I2456_09810, I2456_23560, I2456_24180.
Step 14: trans-Dec-2-enoyl-CoA <=> (S)-Hydroxydecanoyl-CoA. (S)-Hydroxydecanoyl-CoA <=> trans-Dec-2-enoyl-CoA + H2O (R04744, EC 4.2.1.17). Catalysed by enoyl-CoA hydratase: I2456_08380, I2456_11240, I2456_18465, I2456_20785; 3-hydroxyacyl-CoA dehydrogenase / enoyl-CoA hydratase / 3-hydroxybutyryl-CoA epimerase: I2456_22255.
Step 15: (S)-Hydroxydecanoyl-CoA <=> 3-Oxodecanoyl-CoA. Reaction R04743. No gene is listed for this step.
Step 16: 3-Oxodecanoyl-CoA <=> Octanoyl-CoA + Acetyl-CoA. Octanoyl-CoA + Acetyl-CoA <=> CoA + 3-Oxodecanoyl-CoA (R03778, EC 2.3.1.16). Catalysed by acetyl-CoA acyltransferase: I2456_22915, I2456_25555, I2456_25610, I2456_06750, I2456_09480, I2456_20320, I2456_22615, I2456_23455.
Step 17: Octanoyl-CoA => trans-Oct-2-enoyl-CoA. Octanoyl-CoA + FAD <=> trans-Oct-2-enoyl-CoA + FADH2 (R03777, EC 1.3.3.6, 1.3.8.7, 1.3.8.8). Catalysed by acyl-CoA oxidase: I2456_16920; acyl-CoA dehydrogenase: I2456_00240, I2456_01275, I2456_01880, I2456_02100, I2456_02770, I2456_07535, I2456_07625, I2456_21610, I2456_22560, I2456_22620, I2456_23440, I2456_24110, I2456_27070; long-chain-acyl-CoA dehydrogenase: I2456_03620, I2456_09810, I2456_23560, I2456_24180.
Step 18: trans-Oct-2-enoyl-CoA <=> (S)-3-Hydroxyoctanoyl-CoA. (S)-3-Hydroxyoctanoyl-CoA <=> trans-Oct-2-enoyl-CoA + H2O (R04746, EC 4.2.1.17). Catalysed by enoyl-CoA hydratase: I2456_08380, I2456_11240, I2456_18465, I2456_20785; 3-hydroxyacyl-CoA dehydrogenase / enoyl-CoA hydratase / 3-hydroxybutyryl-CoA epimerase: I2456_22255.
Step 19: (S)-3-Hydroxyoctanoyl-CoA <=> 3-Oxooctanoyl-CoA. (S)-3-Hydroxyoctanoyl-CoA + NAD+ <=> 3-Oxooctanoyl-CoA + NADH + H+ (R04745, EC 1.1.1.35). Catalysed by 3-hydroxyacyl-CoA dehydrogenase / enoyl-CoA hydratase / 3-hydroxybutyryl-CoA epimerase: I2456_22255.
Step 20: 3-Oxooctanoyl-CoA <=> Hexanoyl-CoA + Acetyl-CoA. Hexanoyl-CoA + Acetyl-CoA <=> CoA + 3-Oxooctanoyl-CoA (R04747, EC 2.3.1.16). Catalysed by acetyl-CoA acyltransferase: I2456_22915, I2456_25555, I2456_25610, I2456_06750, I2456_09480, I2456_20320, I2456_22615, I2456_23455.
Step 21: Hexanoyl-CoA => trans-Hex-2-enoyl-CoA. Hexanoyl-CoA + FAD <=> trans-Hex-2-enoyl-CoA + FADH2 (R04751, EC 1.3.3.6, 1.3.8.7, 1.3.8.8). Catalysed by acyl-CoA oxidase: I2456_16920; acyl-CoA dehydrogenase: I2456_00240, I2456_01275, I2456_01880, I2456_02100, I2456_02770, I2456_07535, I2456_07625, I2456_21610, I2456_22560, I2456_22620, I2456_23440, I2456_24110, I2456_27070; long-chain-acyl-CoA dehydrogenase: I2456_03620, I2456_09810, I2456_23560, I2456_24180.
Step 22: trans-Hex-2-enoyl-CoA <=> (S)-Hydroxyhexanoyl-CoA. (S)-Hydroxyhexanoyl-CoA <=> trans-Hex-2-enoyl-CoA + H2O (R04749, EC 4.2.1.17). Catalysed by enoyl-CoA hydratase: I2456_08380, I2456_11240, I2456_18465, I2456_20785; 3-hydroxyacyl-CoA dehydrogenase / enoyl-CoA hydratase / 3-hydroxybutyryl-CoA epimerase: I2456_22255.
Step 23: (S)-Hydroxyhexanoyl-CoA <=> 3-Oxohexanoyl-CoA. (S)-Hydroxyhexanoyl-CoA + NAD+ <=> 3-Oxohexanoyl-CoA + NADH + H+ (R04748, EC 1.1.1.35). Catalysed by 3-hydroxyacyl-CoA dehydrogenase / enoyl-CoA hydratase / 3-hydroxybutyryl-CoA epimerase: I2456_22255.
Step 24: 3-Oxohexanoyl-CoA <=> Butanoyl-CoA + Acetyl-CoA. Acetyl-CoA + Butanoyl-CoA <=> CoA + 3-Oxohexanoyl-CoA (R01177, EC 2.3.1.16, 2.3.1.9). Catalysed by acetyl-CoA C-acetyltransferase: I2456_02865, I2456_13540, I2456_19125, I2456_19275, I2456_20770, I2456_21700, I2456_21955, I2456_22260, I2456_22915, I2456_23775, I2456_25430, I2456_25555, I2456_25610; acetyl-CoA acyltransferase: I2456_22915, I2456_25555, I2456_25610, I2456_06750, I2456_09480, I2456_20320, I2456_22615, I2456_23455.
Step 25: Butanoyl-CoA <=> Crotonoyl-CoA. Butanoyl-CoA + FAD <=> FADH2 + Crotonoyl-CoA (R01175, EC 1.3.3.6, 1.3.8.7). Catalysed by acyl-CoA oxidase: I2456_16920; acyl-CoA dehydrogenase: I2456_00240, I2456_01275, I2456_01880, I2456_02100, I2456_02770, I2456_07535, I2456_07625, I2456_21610, I2456_22560, I2456_22620, I2456_23440, I2456_24110, I2456_27070.
Step 26: Crotonoyl-CoA <=> (S)-3-Hydroxybutanoyl-CoA. (S)-3-Hydroxybutanoyl-CoA <=> Crotonoyl-CoA + H2O (R03026, EC 4.2.1.17). Catalysed by enoyl-CoA hydratase: I2456_08380, I2456_11240, I2456_18465, I2456_20785; 3-hydroxyacyl-CoA dehydrogenase / enoyl-CoA hydratase / 3-hydroxybutyryl-CoA epimerase: I2456_22255.
Step 27: (S)-3-Hydroxybutanoyl-CoA <=> Acetoacetyl-CoA. (S)-3-Hydroxybutanoyl-CoA + NAD+ <=> Acetoacetyl-CoA + NADH + H+ (R01975, EC 1.1.1.35). Catalysed by 3-hydroxyacyl-CoA dehydrogenase / enoyl-CoA hydratase / 3-hydroxybutyryl-CoA epimerase: I2456_22255.
Step 28: Acetoacetyl-CoA <=> Acetyl-CoA. 2 Acetyl-CoA <=> CoA + Acetoacetyl-CoA (R00238, EC 2.3.1.16, 2.3.1.9). Catalysed by acetyl-CoA C-acetyltransferase: I2456_02865, I2456_13540, I2456_19125, I2456_19275, I2456_20770, I2456_21700, I2456_21955, I2456_22260, I2456_22915, I2456_23775, I2456_25430, I2456_25555, I2456_25610; acetyl-CoA acyltransferase: I2456_22915, I2456_25555, I2456_25610, I2456_06750, I2456_09480, I2456_20320, I2456_22615, I2456_23455.

Fatty acid biosynthesis, initiation (module M00082, complete in this genome):
Step 1: Acetyl-CoA => Malonyl-CoA. ATP + Acetyl-CoA + HCO3- <=> ADP + Orthophosphate + Malonyl-CoA (R00742, EC 6.4.1.2). Catalysed by acetyl-CoA carboxylase biotin carboxyl carrier protein: I2456_06805; acetyl-CoA/propionyl-CoA/long-chain acyl-CoA carboxylase, biotin carboxylase, biotin carboxyl carrier protein: I2456_06325; acetyl-CoA/propionyl-CoA carboxylase carboxyl transferase subunit: I2456_16065.
Step 2: Malonyl-CoA => Malonyl-[acyl-carrier protein]. Malonyl-CoA + Acyl-carrier protein <=> CoA + Malonyl-[acyl-carrier protein] (R01626, EC 2.3.1.39, 2.3.1.-). Catalysed by [acyl-carrier-protein] S-malonyltransferase: I2456_05010, I2456_16045; fatty acid synthase, bacteria type: I2456_18640.
Step 3: From the substrate of step 1: Acetyl-CoA => Acetyl-[acyl-carrier protein]. Acetyl-CoA + Acyl-carrier protein <=> CoA + Acetyl-[acyl-carrier protein] (R01624, EC 2.3.1.-). Catalysed by fatty acid synthase, bacteria type: I2456_18640.
Step 4: Acetyl-[acyl-carrier protein] + Malonyl-[acyl-carrier protein] => Acetoacetyl-[acp]. Reaction R04355 (I2456_18640), as in step 1 of module M00083.
Alternative to steps 3-4: Acetyl-CoA + Malonyl-[acyl-carrier protein] => Acetoacetyl-[acp]. Acetyl-CoA + Malonyl-[acyl-carrier protein] <=> Acetoacetyl-[acp] + CoA + CO2 (R10707, EC 2.3.1.180). Catalysed by 3-oxoacyl-[acyl-carrier-protein] synthase III: I2456_26995.

Further reactions:
(6Z,9Z,12Z,15Z,18Z,21Z)-Tetracosahexaenoyl-CoA => (2E,6Z,9Z,12Z,15Z,18Z,21Z)-Tetracosaheptaenoyl-CoA. (6Z,9Z,12Z,15Z,18Z,21Z)-Tetracosahexaenoyl-CoA + Oxygen <=> (2E,6Z,9Z,12Z,15Z,18Z,21Z)-Tetracosaheptaenoyl-CoA + Hydrogen peroxide (R07934, EC 1.3.3.6). Catalysed by acyl-CoA oxidase: I2456_16920.
(6Z,9Z,12Z,15Z,18Z)-Tetracosapentaenoyl-CoA => (2E,6Z,9Z,12Z,15Z,18Z)-Tetracosahexaenoyl-CoA. (6Z,9Z,12Z,15Z,18Z)-Tetracosapentaenoyl-CoA + Oxygen <=> (2E,6Z,9Z,12Z,15Z,18Z)-Tetracosahexaenoyl-CoA + Hydrogen peroxide (R07950, EC 1.3.3.6). Catalysed by acyl-CoA oxidase: I2456_16920.
Hexadecanoic acid => Palmitoyl-CoA. ATP + Hexadecanoic acid + CoA <=> AMP + Palmitoyl-CoA + Diphosphate (R01280, EC 6.2.1.3). Catalysed by long-chain-fatty-acid---CoA ligase: I2456_14015, I2456_15585.
Hexadecanoyl-[acp] => 3-Oxostearoyl-[acp]. Hexadecanoyl-[acp] + Malonyl-[acyl-carrier protein] <=> 3-Oxostearoyl-[acp] + Acyl-carrier protein + CO2 (R07762, EC 2.3.1.-). Catalysed by fatty acid synthase, bacteria type: I2456_18640.
3-Oxostearoyl-[acp] => (3R)-3-Hydroxyoctadecanoyl-[acyl-carrier protein]. 3-Oxostearoyl-[acp] + NADPH + H+ <=> (3R)-3-Hydroxyoctadecanoyl-[acyl-carrier protein] + NADP+ (R07763, EC 1.1.1.100, 2.3.1.-). Catalysed by 3-oxoacyl-[acyl-carrier protein] reductase: I2456_00050, I2456_00505, I2456_00910, I2456_01915, I2456_02860, I2456_14025, I2456_14035, I2456_14475, I2456_19095, fabG, I2456_22700, I2456_25625, I2456_26915; fatty acid synthase, bacteria type: I2456_18640.
(3R)-3-Hydroxyoctadecanoyl-[acyl-carrier protein] => (2E)-Octadecenoyl-[acp]. (3R)-3-Hydroxyoctadecanoyl-[acyl-carrier protein] <=> (2E)-Octadecenoyl-[acp] + H2O (R07764, EC 2.3.1.-). Catalysed by fatty acid synthase, bacteria type: I2456_18640.
(2E)-Octadecenoyl-[acp] => Octadecanoyl-[acyl-carrier protein]. (2E)-Octadecenoyl-[acp] + NADH + H+ <=> Octadecanoyl-[acyl-carrier protein] + NAD+ (R07765, EC 1.3.1.9, 2.3.1.-). Catalysed by enoyl-[acyl-carrier protein] reductase II: I2456_13985; fatty acid synthase, bacteria type: I2456_18640.
Links Octadecanoyl-[acyl-carrier protein] and Oleoyl-[acyl-carrier protein]. Octadecanoyl-[acyl-carrier protein] + 2 Reduced ferredoxin + Oxygen + 2 H+ <=> Oleoyl-[acyl-carrier protein] + 2 Oxidized ferredoxin + 2 H2O (R03370, EC 1.14.19.2). Catalysed by acyl-[acyl-carrier protein] desaturase: I2456_24755; acyl-[acyl-carrier protein] desaturase: I2456_20675.
Hexadecanoyl-[acp] => Palmitoyl-CoA. Hexadecanoyl-[acp] + CoA <=> Palmitoyl-CoA + Acyl-carrier protein (R10700, EC 2.3.1.-). Catalysed by fatty acid synthase, bacteria type: I2456_18640.
Links Stearoyl-CoA and Oleoyl-CoA. Stearoyl-CoA + NADPH + H+ + Oxygen <=> Oleoyl-CoA + NADP+ + 2 H2O (R12048, EC 1.14.19.-). Catalysed by NADPH-dependent stearoyl-CoA 9-desaturase: I2456_01935, I2456_06700, I2456_10265, I2456_12810; stearoyl-CoA 9-desaturase NADPH oxidoreductase: I2456_01930, I2456_06695, I2456_12815.

Modules complete in this genome:
beta-Oxidation, acyl-CoA synthesis (M00086)
Fatty acid biosynthesis, initiation (M00082)
Fatty acid biosynthesis, elongation (M00083)
beta-Oxidation (M00087)
